Path2Models BMID000000142264: Fatty acid biosynthesis
Organism: Helicobacter pylori 2018
42 reactions and 10 genes.
The model assigns no subsystems; reactions are grouped by the KEGG pathway of their KEGG reaction, so a group may be only a fragment of its pathway. Arrows are two-way because the pipeline did not curate directions.

- H(+) + NADH(2-) + (2E)-Octadecenoyl-[acp] ⇌ Octadecanoyl-[acyl-carrier protein] + NAD(+) in the intracellular. R07765 (EC 1.3.1.93), encoded by hp2018_0202.
- H(+) + NADH(2-) + trans-Hexadec-2-enoyl-[acp] ⇌ NAD(+) + palmitoyl-[acyl-carrier protein] in the intracellular. Hexadecanoyl-[acyl-carrier protein]:malonyl-CoA C-acyltransferase(decarboxylating, oxoacyl- and enoyl-reducing) (EC 1.3.1.9, 2.3.1.86), encoded by hp2018_0202.
- CO(2) + 3-Oxostearoyl-[acp] + holo-[acyl-carrier protein] ⇌ carboxyacetyl-[acyl-carrier protein] + palmitoyl-[acyl-carrier protein] in the intracellular. R07762 (EC 2.3.1.179, 2.3.1.199, 2.3.1.41), encoded by hp2018_0544.
- H(+) + trans-Hexadec-2-enoyl-[acp] + NADPH ⇌ NADP(+) + palmitoyl-[acyl-carrier protein] in the intracellular. Hexadecanoyl-[acyl-carrier protein:malonyl-CoA C-acyltransferase(decarboxylating, oxoacyl- and enoyl-reducing and thioester-hydrolysing) (EC 1.3.1.10, 2.3.1.85), encoded by hp2018_0202.
- H(+) + 3-Oxostearoyl-[acp] + NADPH ⇌ 3-Hydroxyoctadecanoyl-[acp] + NADP(+) in the intracellular. R07763 (EC 1.1.1.100), encoded by hp2018_0546.
- H2O + (2E)-Octadecenoyl-[acp] ⇌ 3-Hydroxyoctadecanoyl-[acp] in the intracellular. R07764 (EC 4.2.1.134), encoded by hp2018_1339.
- H(+) + 3-oxopalmitoyl-[acyl-carrier protein] + NADPH ⇌ (3R)-3-Hydroxypalmitoyl-[acyl-carrier protein] + NADP(+) in the intracellular. (3R)-3-Hydroxypalmitoyl-[acyl-carrier-protein]:NADP+ oxidoreductase (EC 1.1.1.100, 2.3.1.85, 2.3.1.86), encoded by hp2018_0546.
- H2O + trans-Hexadec-2-enoyl-[acp] ⇌ (3R)-3-Hydroxypalmitoyl-[acyl-carrier protein] in the intracellular. (3R)-3-Hydroxypalmitoyl-[acyl-carrier-protein] hydro-lyase (EC 2.3.1.85, 2.3.1.86, 4.2.1.59, 4.2.1.61), encoded by hp2018_1339.
- H(+) + 3-Oxotetradecanoyl-[acp] + NADPH ⇌ (3R)-3-Hydroxytetradecanoyl-[acyl-carrier protein] + NADP(+) in the intracellular. (3R)-3-Hydroxytetradecanoyl-[acyl-carrier-protein]:NADP+ oxidoreductase (EC 1.1.1.100, 2.3.1.85, 2.3.1.86), encoded by hp2018_0546.
- H2O + trans-Tetradec-2-enoyl-[acp] ⇌ (3R)-3-Hydroxytetradecanoyl-[acyl-carrier protein] in the intracellular. (3R)-3-Hydroxypalmitoyl-[acyl-carrier-protein] hydro-lyase (EC 2.3.1.85, 2.3.1.86, 4.2.1.59, 4.2.1.61), encoded by hp2018_1339.
- H(+) + 3-Oxododecanoyl-[acp] + NADPH ⇌ (R)-3-Hydroxydodecanoyl-[acp] + NADP(+) in the intracellular. (3R)-3-Hydroxydodecanoyl-[acyl-carrier-protein]:NADP+ oxidoreductase (EC 1.1.1.100, 2.3.1.85, 2.3.1.86), encoded by hp2018_0546.
- H2O + trans-Dodec-2-enoyl-[acp] ⇌ (R)-3-Hydroxydodecanoyl-[acp] in the intracellular. (3R)-3-Hydroxybutanoyl-[acyl-carrier-protein] hydro-lyase (EC 2.3.1.85, 2.3.1.86, 4.2.1.58, 4.2.1.59, 4.2.1.60, 4.2.1.61), encoded by hp2018_1339.
- H(+) + 3-Oxodecanoyl-[acp] + NADPH ⇌ (3R)-3-Hydroxydecanoyl-[acyl-carrier protein] + NADP(+) in the intracellular. (3R)-3-Hydroxydecanoyl-[acyl-carrier-protein]:NADP+ oxidoreductase (EC 1.1.1.100, 2.3.1.85, 2.3.1.86), encoded by hp2018_0546.
- H2O + trans-Dec-2-enoyl-[acp] ⇌ (3R)-3-Hydroxydecanoyl-[acyl-carrier protein] in the intracellular. (3R)-3-Hydroxybutanoyl-[acyl-carrier-protein] hydro-lyase (EC 2.3.1.85, 2.3.1.86, 4.2.1.58, 4.2.1.59, 4.2.1.60, 4.2.1.61), encoded by hp2018_1339.
- H(+) + 3-Oxooctanoyl-[acp] + NADPH ⇌ (3R)-3-Hydroxyoctanoyl-[acyl-carrier protein] + NADP(+) in the intracellular. (3R)-3-Hydroxyoctanoyl-[acyl-carrier-protein]:NADP+ oxidoreductase (EC 1.1.1.100, 2.3.1.85, 2.3.1.86), encoded by hp2018_0546.
- H2O + trans-Oct-2-enoyl-[acp] ⇌ (3R)-3-Hydroxyoctanoyl-[acyl-carrier protein] in the intracellular. (3R)-3-Hydroxybutanoyl-[acyl-carrier-protein] hydro-lyase (EC 2.3.1.85, 2.3.1.86, 4.2.1.58, 4.2.1.59, 4.2.1.61), encoded by hp2018_1339.
- H(+) + 3-Oxohexanoyl-[acp] + NADPH ⇌ (R)-3-Hydroxyhexanoyl-[acp] + NADP(+) in the intracellular. (3R)-3-Hydroxyhexanoyl-[acyl-carrier-protein]:NADP+ oxidoreductase (EC 1.1.1.100, 2.3.1.85, 2.3.1.86), encoded by hp2018_0546.
- H2O + trans-Hex-2-enoyl-[acp] ⇌ (R)-3-Hydroxyhexanoyl-[acp] in the intracellular. (3R)-3-Hydroxybutanoyl-[acyl-carrier-protein] hydro-lyase (EC 2.3.1.85, 2.3.1.86, 4.2.1.58, 4.2.1.59), encoded by hp2018_1339.
- H(+) + acetoacetyl-[acyl-carrier protein] + NADPH ⇌ NADP(+) + (3R)-3-Hydroxybutanoyl-[acyl-carrier protein] in the intracellular. (3R)-3-Hydroxybutanoyl-[acyl-carrier protein]:NADP+ oxidoreductase (EC 1.1.1.100, 2.3.1.85, 2.3.1.86), encoded by hp2018_0546.
- H2O + But-2-enoyl-[acyl-carrier protein] ⇌ (3R)-3-Hydroxybutanoyl-[acyl-carrier protein] in the intracellular. (3R)-3-Hydroxybutanoyl-[acyl-carrier-protein] hydro-lyase (EC 4.2.1.58, 4.2.1.59), encoded by hp2018_1339.
- H(+) + trans-Tetradec-2-enoyl-[acp] + NADPH ⇌ NADP(+) + myristoyl-[acyl-carrier protein] in the intracellular. Tetradecanoyl-[acyl-carrier protein]:malonyl-CoA C-acyltransferase(decarboxylating, oxoacyl- and enoyl-reducing and thioester-hydrolysing) (EC 1.3.1.10, 2.3.1.85), encoded by hp2018_0202.
- CO(2) + 3-oxopalmitoyl-[acyl-carrier protein] + holo-[acyl-carrier protein] ⇌ carboxyacetyl-[acyl-carrier protein] + myristoyl-[acyl-carrier protein] in the intracellular. Tetradecanoyl-[acyl-carrier protein]:malonyl-[acyl-carrier-protein] C-acyltransferase (decarboxylating) (EC 2.3.1.179, 2.3.1.180, 2.3.1.41, 2.3.1.85, 2.3.1.86), encoded by hp2018_0544.
- acetyl-[acyl-carrier protein] + carboxyacetyl-[acyl-carrier protein] ⇌ acetoacetyl-[acyl-carrier protein] + CO(2) + holo-[acyl-carrier protein] in the intracellular. Acyl-[acyl-carrier-protein]:malonyl-[acyl-carrier-protein] C-acyltransferase (decarboxylating) (EC 2.3.1.179, 2.3.1.180, 2.3.1.41, 2.3.1.85, 2.3.1.86), encoded by hp2018_0209 or hp2018_0544.
- CoA + acetyl-[acyl-carrier protein] ⇌ acetyl-CoA(4-) + holo-[acyl-carrier protein] in the intracellular. acetyl-CoA:[acyl-carrier-protein] S-acetyltransferase (EC 2.3.1.179, 2.3.1.180, 2.3.1.38, 2.3.1.41, 2.3.1.85, 2.3.1.86), encoded by hp2018_0209.
- CO(2) + 3-Oxotetradecanoyl-[acp] + holo-[acyl-carrier protein] ⇌ carboxyacetyl-[acyl-carrier protein] + a dodecanoyl-[acp] in the intracellular. dodecanoyl-[acyl-carrier-protein]:malonyl-[acyl-carrier-protein] C-acyltransferase (decarboxylating) (EC 2.3.1.179, 2.3.1.180, 2.3.1.41, 2.3.1.85, 2.3.1.86), encoded by hp2018_0544.
- H(+) + NADH(2-) + trans-Dodec-2-enoyl-[acp] ⇌ a dodecanoyl-[acp] + NAD(+) in the intracellular. Dodecanoyl-[acyl-carrier protein]:malonyl-CoA C-acyltransferase(decarboxylating, oxoacyl- and enoyl-reducing) (EC 1.3.1.9, 2.3.1.86), encoded by hp2018_0202.
- H(+) + trans-Dodec-2-enoyl-[acp] + NADPH ⇌ NADP(+) + a dodecanoyl-[acp] in the intracellular. Dodecanoyl-[acyl-carrier protein]: malonyl-CoA C-acyltransferase(decarboxylating, oxoacyl- and enoyl-reducing and thioester-hydrolysing) (EC 1.3.1.10, 2.3.1.85), encoded by hp2018_0202.
- H(+) + trans-Dec-2-enoyl-[acp] + NADPH ⇌ decanoyl-[acyl-carrier protein] + NADP(+) in the intracellular. Decanoyl-[acyl-carrier protein]:malonyl-CoA C-acyltransferase(decarboxylating, oxoacyl- and enoyl-reducing and thioester-hydrolysing) (EC 1.3.1.10, 2.3.1.85), encoded by hp2018_0202.
- CO(2) + 3-Oxododecanoyl-[acp] + holo-[acyl-carrier protein] ⇌ decanoyl-[acyl-carrier protein] + carboxyacetyl-[acyl-carrier protein] in the intracellular. Decanoyl-[acyl-carrier protein]:malonyl-[acyl-carrier-protein] C-acyltransferase (decarboxylating) (EC 2.3.1.179, 2.3.1.180, 2.3.1.41, 2.3.1.85, 2.3.1.86), encoded by hp2018_0544.
- H(+) + NADH(2-) + trans-Dec-2-enoyl-[acp] ⇌ decanoyl-[acyl-carrier protein] + NAD(+) in the intracellular. Decanoyl-[acyl-carrier protein]:malonyl-CoA C-acyltransferase(decarboxylating, oxoacyl- and enoyl-reducing) (EC 1.3.1.9, 2.3.1.86), encoded by hp2018_0202.
- H(+) + NADH(2-) + trans-Tetradec-2-enoyl-[acp] ⇌ myristoyl-[acyl-carrier protein] + NAD(+) in the intracellular. Tetradecanoyl-[acyl-carrier protein]:malonyl-CoA C-acyltransferase(decarboxylating, oxoacyl- and enoyl-reducing) (EC 1.3.1.9, 2.3.1.86), encoded by hp2018_0202.
- H(+) + NADH(2-) + trans-Oct-2-enoyl-[acp] ⇌ NAD(+) + octanoyl-[acyl-carrier protein] in the intracellular. Octanoyl-[acyl-carrier protein]:malonyl-CoA C-acyltransferase(decarboxylating, oxoacyl- and enoyl-reducing) (EC 1.3.1.9, 2.3.1.86), encoded by hp2018_0202.
- H(+) + NADH(2-) + trans-Hex-2-enoyl-[acp] ⇌ Hexanoyl-[acp] + NAD(+) in the intracellular. Hexanoyl-[acyl-carrier protein]:malonyl-CoA C-acyltransferase(decarboxylating, oxoacyl- and enoyl-reducing) (EC 1.3.1.9, 2.3.1.86), encoded by hp2018_0202.
- CO(2) + 3-Oxooctanoyl-[acp] + holo-[acyl-carrier protein] ⇌ carboxyacetyl-[acyl-carrier protein] + Hexanoyl-[acp] in the intracellular. hexanoyl-[acyl-carrier protein]:malonyl-[acyl-carrier-protein] C-acyltransferase (decarboxylating) (EC 2.3.1.179, 2.3.1.180, 2.3.1.41, 2.3.1.85, 2.3.1.86), encoded by hp2018_0544.
- H(+) + trans-Hex-2-enoyl-[acp] + NADPH ⇌ Hexanoyl-[acp] + NADP(+) in the intracellular. Hexanoyl-[acyl-carrier protein]:oxoacyl- and enoyl-reducing and thioester-hydrolysing) (EC 1.3.1.10, 2.3.1.85), encoded by hp2018_0202.
- H(+) + trans-Oct-2-enoyl-[acp] + NADPH ⇌ NADP(+) + octanoyl-[acyl-carrier protein] in the intracellular. Octanoyl-[acyl-carrier protein]:malonyl-CoA C-acyltransferase(decarboxylating, oxoacyl- and enoyl-reducing and thioester-hydrolysing) (EC 1.3.1.10, 2.3.1.85), encoded by hp2018_0202.
- H(+) + But-2-enoyl-[acyl-carrier protein] + NADPH ⇌ Butyryl-[acp] + NADP(+) in the intracellular. Butyryl-[acyl-carrier protein]:malonyl-CoA C-acyltransferase(decarboxylating, oxoacyl- and enoyl-reducing and thioester-hydrolysing) (EC 1.3.1.10), encoded by hp2018_0202.
- CO(2) + 3-Oxohexanoyl-[acp] + holo-[acyl-carrier protein] ⇌ carboxyacetyl-[acyl-carrier protein] + Butyryl-[acp] in the intracellular. butyryl-[acyl-carrier protein]:malonyl-[acyl-carrier-protein] C-acyltransferase (decarboxylating) (EC 2.3.1.179, 2.3.1.180, 2.3.1.41, 2.3.1.85, 2.3.1.86), encoded by hp2018_0544.
- H(+) + NADH(2-) + But-2-enoyl-[acyl-carrier protein] ⇌ Butyryl-[acp] + NAD(+) in the intracellular. Butyryl-[acyl-carrier protein]:malonyl-CoA C-acyltransferase(decarboxylating, oxoacyl- and enoyl-reducing) (EC 1.3.1.9, 2.3.1.86), encoded by hp2018_0202.
- CO(2) + 3-Oxodecanoyl-[acp] + holo-[acyl-carrier protein] ⇌ carboxyacetyl-[acyl-carrier protein] + octanoyl-[acyl-carrier protein] in the intracellular. Octanoyl-[acyl-carrier protein]:malonyl-[acyl-carrier-protein] C-acyltransferase (decarboxylating) (EC 2.3.1.179, 2.3.1.180, 2.3.1.41, 2.3.1.85, 2.3.1.86), encoded by hp2018_0544.
- CoA + carboxyacetyl-[acyl-carrier protein] ⇌ malonyl-CoA(5-) + holo-[acyl-carrier protein] in the intracellular. Malonyl-CoA:[acyl-carrier-protein] S-malonyltransferase (EC 2.3.1.0, 2.3.1.39, 2.3.1.85, 2.3.1.86), encoded by hp2018_0099.
- H(+) + malonyl-CoA(5-) + ADP + phosphate ⇌ acetyl-CoA(4-) + ATP + bicarbonate in the intracellular. Acetyl-CoA:carbon-dioxide ligase (ADP-forming) (EC 6.4.1.2), encoded by hp2018_0543 or hp2018_0936 or hp2018_1040 or hp2018_1041.